A KEGG organism pathway
Organism: Chryseobacterium indoltheticum (Prokaryotes > Bacteria > Bacteroidota > Chryseobacterium) (part 2 of 2)
The steps and any description are KEGG's general ones. This genome's genes are matched to them by orthology.

Further reactions
* Sulfate <=> Adenylyl sulfate. ATP + Sulfate <=> Diphosphate + Adenylyl sulfate (R00529, EC 2.7.7.4). Catalysed by sulfate adenylyltransferase subunit 1: EG358_09275; sulfate adenylyltransferase subunit 2: cysD (EG358_09270).
* 3'-Phosphoadenylyl sulfate <=> Sulfite. Thioredoxin + 3'-Phosphoadenylyl sulfate <=> Thioredoxin disulfide + Sulfite + Adenosine 3',5'-bisphosphate (R02021, EC 1.8.4.8). Catalysed by phosphoadenosine phosphosulfate reductase: EG358_09265.
* Sulfite <=> Hydrogen sulfide. Hydrogen sulfide + 3 NADP+ + 3 H2O <=> Sulfite + 3 NADPH + 3 H+ (R00858, EC 1.8.1.2). Catalysed by sulfite reductase (NADPH) flavoprotein alpha-component: EG358_12855.
* Thiosulfate <=> Tetrathionate. 2 Thiosulfate + Decylubiquinone <=> Tetrathionate + Decylubiquinol (R07177, EC 1.8.5.2). Catalysed by thiosulfate dehydrogenase (quinone): EG358_16835.
* Acetaldehyde <=> Acetate. Acetaldehyde + NAD+ + H2O <=> Acetate + NADH + H+ (R00710, EC 1.2.1.3). Catalysed by aldehyde dehydrogenase (NAD+): EG358_13250.
* Acetaldehyde <=> Acetate. Acetaldehyde + NADP+ + H2O <=> Acetate + NADPH + H+ (R00711, EC 1.2.1.-). Catalysed by aldehyde dehydrogenase: EG358_06065.
* Glycolate <=> Glyoxylate. Glycolate + NAD+ <=> Glyoxylate + NADH + H+ (R00717, EC 1.1.1.26). Catalysed by glyoxylate reductase: EG358_15375.
* Succinate + 2-Hydroxy-2,4-pentadienoate <=> 2-Hydroxy-6-oxonona-2,4-diene-1,9-dioate. 2-Hydroxy-2,4-pentadienoate + Succinate <=> 2-Hydroxy-6-oxonona-2,4-diene-1,9-dioate + H2O (R02603, EC 3.7.1.14). Catalysed by 2-hydroxy-6-oxonona-2,4-dienedioate hydrolase: EG358_01155.
* Fumarate + Acetoacetate <=> 4-Fumarylacetoacetate. Acetoacetate + Fumarate <=> 4-Fumarylacetoacetate + H2O (R01364, EC 3.7.1.2). Catalysed by fumarylacetoacetase: fahA (EG358_17150).
* (S)-Malate <=> Glyoxylate. (S)-Malate + CoA <=> Acetyl-CoA + H2O + Glyoxylate (R00472, EC 2.3.3.9). Catalysed by malate synthase: aceB (EG358_17595).
* Pyruvate <=> Phosphoenolpyruvate. ATP + Pyruvate <=> ADP + Phosphoenolpyruvate (R00200, EC 2.7.1.40). Catalysed by pyruvate kinase: pyk (EG358_18725).
* Pyruvate <=> Acetyl-CoA. Pyruvate + CoA + NAD+ <=> Acetyl-CoA + CO2 + NADH + H+ (R00209, EC 1.2.1.104). Catalysed by pyruvate dehydrogenase E1 component subunit alpha: pdhA (EG358_12315); pyruvate dehydrogenase E1 component subunit beta: EG358_17430; dihydrolipoyl dehydrogenase: lpdA (EG358_13570), lpdA (EG358_15205); pyruvate dehydrogenase E2 component (dihydrolipoyllysine-residue acetyltransferase): EG358_12320.
* Succinate semialdehyde <=> Succinate. Succinate semialdehyde + NAD+ + H2O <=> Succinate + NADH + H+ (R00713, EC 1.2.1.16). Catalysed by succinate-semialdehyde dehydrogenase / glutarate-semialdehyde dehydrogenase: EG358_18755.
* Succinate semialdehyde <=> Succinate. Succinate semialdehyde + NADP+ + H2O <=> Succinate + NADPH + H+ (R00714, EC 1.2.1.16, 1.2.1.79). Catalysed by succinate-semialdehyde dehydrogenase / glutarate-semialdehyde dehydrogenase: EG358_18755.
* (S)-3-Hydroxybutanoyl-CoA <=> Acetoacetyl-CoA. (S)-3-Hydroxybutanoyl-CoA + NADP+ <=> Acetoacetyl-CoA + NADPH + H+ (R01976, EC 1.1.1.157). Catalysed by 3-hydroxybutyryl-CoA dehydrogenase: EG358_09390, EG358_18455.
* 2-Oxoglutarate <=> Succinyl-CoA. 2-Oxoglutarate + CoA + NAD+ <=> Succinyl-CoA + CO2 + NADH + H+ (R08549, EC 1.2.1.105). Catalysed by 2-oxoglutarate dehydrogenase E1 component: EG358_13285; dihydrolipoyl dehydrogenase: lpdA; 2-oxoglutarate dehydrogenase E2 component (dihydrolipoamide succinyltransferase): EG358_13195, odhB (EG358_13280).
* L-Glutamyl-tRNA(Glu) <=> (S)-4-Amino-5-oxopentanoate. L-Glutamyl-tRNA(Glu) + NADPH + H+ <=> (S)-4-Amino-5-oxopentanoate + tRNA(Glu) + NADP+ (R04109, EC 1.2.1.70). Catalysed by glutamyl-tRNA reductase: hemA (EG358_02250).
* (S)-4-Amino-5-oxopentanoate <=> 5-Aminolevulinate. 5-Aminolevulinate <=> (S)-4-Amino-5-oxopentanoate (R02272, EC 5.4.3.8). Catalysed by glutamate-1-semialdehyde 2,1-aminomutase: hemL (EG358_05955).
* 5-Aminolevulinate <=> Porphobilinogen. 2 5-Aminolevulinate <=> Porphobilinogen + 2 H2O (R00036, EC 4.2.1.24). Catalysed by porphobilinogen synthase: hemB (EG358_15995).
* Porphobilinogen <=> Hydroxymethylbilane. 4 Porphobilinogen + H2O <=> Hydroxymethylbilane + 4 Ammonia (R00084, EC 2.5.1.61). Catalysed by hydroxymethylbilane synthase: EG358_02245.
* Hydroxymethylbilane <=> Uroporphyrinogen III. Hydroxymethylbilane <=> Uroporphyrinogen III + H2O (R03165, EC 4.2.1.75). Catalysed by uroporphyrinogen-III synthase: EG358_02230, EG358_02725.
* Isocitrate <=> Glyoxylate. Isocitrate <=> Succinate + Glyoxylate (R00479, EC 4.1.3.1). Catalysed by isocitrate/methylisocitrate lyase: aceA.
* 3-Phospho-D-glycerate <=> 3-Phosphonooxypyruvate. 3-Phospho-D-glycerate + NAD+ <=> 3-Phosphonooxypyruvate + NADH + H+ (R01513, EC 1.1.1.95). Catalysed by D-3-phosphoglycerate dehydrogenase / 2-oxoglutarate reductase: EG358_00315, EG358_11400, EG358_14180.
* D-Glyceraldehyde 3-phosphate <=> 3-Phospho-D-glycerate. D-Glyceraldehyde 3-phosphate + NADP+ + H2O <=> 3-Phospho-D-glycerate + NADPH + H+ (R01058, EC 1.2.1.9). Catalysed by glyceraldehyde-3-phosphate dehydrogenase (NADP+): EG358_09735.
* D-Ribose 5-phosphate <=> 5-Phospho-alpha-D-ribose 1-diphosphate. ATP + D-Ribose 5-phosphate <=> AMP + 5-Phospho-alpha-D-ribose 1-diphosphate (R01049, EC 2.7.6.1). Catalysed by ribose-phosphate pyrophosphokinase: EG358_02205.
* L-Serine <=> O-Acetyl-L-serine. L-Serine + Acetyl-CoA <=> O-Acetyl-L-serine + CoA (R00586, EC 2.3.1.30). Catalysed by serine O-acetyltransferase: EG358_03005.
* L-Serine <=> 5,10-Methylenetetrahydromethanopterin. L-Serine + 5,6,7,8-Tetrahydromethanopterin <=> 5,10-Methylenetetrahydromethanopterin + Glycine + H2O (R09099, EC 2.1.2.1). Catalysed by glycine hydroxymethyltransferase: EG358_16380.
* 2-Phospho-D-glycerate <=> 3-Phospho-D-glycerate (R01518, EC 5.4.2.12). Catalysed by 2,3-bisphosphoglycerate-independent phosphoglycerate mutase: EG358_11560.
* alpha-D-Glucose 6-phosphate <=> beta-D-Fructose 6-phosphate (R02740, EC 5.3.1.9). Catalysed by glucose-6-phosphate isomerase: EG358_00565.
* Homogentisate <=> 4-Maleylacetoacetate. Homogentisate + Oxygen <=> 4-Maleylacetoacetate (R02519, EC 1.13.11.5). Catalysed by homogentisate 1,2-dioxygenase: EG358_17125.
* L-Aspartate 4-semialdehyde <=> (2S,4S)-4-Hydroxy-2,3,4,5-tetrahydrodipicolinate. L-Aspartate 4-semialdehyde + Pyruvate <=> (2S,4S)-4-Hydroxy-2,3,4,5-tetrahydrodipicolinate + H2O (R10147, EC 4.3.3.7). Catalysed by 4-hydroxy-tetrahydrodipicolinate synthase: EG358_05505.
* 3-Hydroxypimeloyl-CoA <=> 3-Oxopimeloyl-CoA. 3-Hydroxypimeloyl-CoA + NAD+ <=> 3-Oxopimeloyl-CoA + NADH + H+ (R05305, EC 1.1.1.35). Catalysed by 3-hydroxyacyl-CoA dehydrogenase: EG358_11765.
* 3-Oxopimeloyl-CoA <=> Glutaryl-CoA. 3-Oxopimeloyl-CoA + CoA <=> Glutaryl-CoA + Acetyl-CoA (R05586, EC 2.3.1.16). Catalysed by acetyl-CoA acyltransferase: EG358_11755.
* Xanthine <=> Urate. Xanthine + NAD+ + H2O <=> Urate + NADH + H+ (R02103, EC 1.17.1.4). Catalysed by xanthine dehydrogenase YagR molybdenum-binding subunit: EG358_11025, EG358_11040; xanthine dehydrogenase YagS FAD-binding subunit: EG358_11020, EG358_11035; xanthine dehydrogenase YagT iron-sulfur-binding subunit: EG358_11015, EG358_11030.
* Ammonia <=> L-Glutamine. ATP + L-Glutamate + Ammonia <=> ADP + Orthophosphate + L-Glutamine (R00253, EC 6.3.1.2). Catalysed by glutamine synthetase: EG358_02290.
* 3'-Phosphoadenylyl sulfate <=> Adenylyl sulfate. 3'-Phosphoadenylyl sulfate + H2O <=> Adenylyl sulfate + Orthophosphate (R00508, EC 3.1.3.7). Catalysed by bifunctional oligoribonuclease and PAP phosphatase NrnA: EG358_19110.
* O-Succinyl-L-homoserine + Hydrogen sulfide <=> L-Homocysteine + Succinate (R01288, EC 2.5.1.-). Catalysed by O-succinylhomoserine sulfhydrylase: EG358_03800.
* Thiosulfate <=> Sulfite. Thiosulfate + Cyanide ion <=> Sulfite + Thiocyanate (R01931, EC 2.8.1.1). Catalysed by thiosulfate/3-mercaptopyruvate sulfurtransferase: EG358_01915; thiosulfate sulfurtransferase: EG358_06825.
* UDP-glucose <=> UDP-glucuronate. UDP-glucose + H2O + 2 NAD+ <=> UDP-glucuronate + 2 NADH + 2 H+ (R00286, EC 1.1.1.22). Catalysed by UDPglucose 6-dehydrogenase: EG358_03145.
* Ethanol <=> Acetaldehyde. Ethanol + NADP+ <=> Acetaldehyde + NADPH + H+ (R00746, EC 1.1.1.2). Catalysed by alcohol dehydrogenase (NADP+): EG358_18510.
* D-Fructose 1-phosphate <=> Glycerone phosphate. D-Fructose 1-phosphate <=> Glycerone phosphate + D-Glyceraldehyde (R02568, EC 4.1.2.13). Catalysed by fructose-bisphosphate aldolase, class II: EG358_01785.
* beta-D-Glucose <=> D-Glucono-1,5-lactone. beta-D-Glucose + NAD+ <=> D-Glucono-1,5-lactone + NADH + H+ (R01520, EC 1.1.1.47). Catalysed by glucose 1-dehydrogenase: EG358_05480.
* D-Glucono-1,5-lactone <=> D-Gluconic acid. D-Glucono-1,5-lactone + H2O <=> D-Gluconic acid (R01519, EC 3.1.1.17). Catalysed by gluconolactonase: EG358_09645.
* beta-D-Glucose <=> D-Glucono-1,5-lactone. beta-D-Glucose + NADP+ <=> D-Glucono-1,5-lactone + NADPH + H+ (R01521, EC 1.1.1.47). Catalysed by glucose 1-dehydrogenase: EG358_05480.
* beta-D-Glucose <=> beta-D-Glucose 6-phosphate. ATP + beta-D-Glucose <=> ADP + beta-D-Glucose 6-phosphate (R01600, EC 2.7.1.2). Catalysed by glucokinase: EG358_07535; glucokinase: EG358_00970.
* alpha-D-Glucose <=> alpha-D-Glucose 6-phosphate. ATP + alpha-D-Glucose <=> ADP + alpha-D-Glucose 6-phosphate (R01786, EC 2.7.1.2). Catalysed by glucokinase: EG358_07535; glucokinase: EG358_00970.
* D-Glucose 1-phosphate <=> alpha-D-Glucose 6-phosphate (R00959, EC 5.4.2.2). Catalysed by phosphoglucomutase: EG358_12655.
* Cholesterol <=> Cholest-4-en-3-one. Cholesterol + Oxygen <=> Cholest-4-en-3-one + Hydrogen peroxide (R01459, EC 1.1.3.6). Catalysed by cholesterol oxidase: EG358_15690.
* D-Glucuronate <=> D-Fructuronate (R01482, EC 5.3.1.12). Catalysed by glucuronate isomerase: EG358_04685.
* Pyridoxamine <=> Pyridoxal. Pyridoxamine + H2O + Oxygen <=> Pyridoxal + Ammonia + Hydrogen peroxide (R01710, EC 1.4.3.5). Catalysed by pyridoxamine 5'-phosphate oxidase: pdxH (EG358_17385).
* Pyridoxine <=> Pyridoxal. Pyridoxine + Oxygen <=> Pyridoxal + Hydrogen peroxide (R01711, EC 1.4.3.5). Catalysed by pyridoxamine 5'-phosphate oxidase: pdxH.
* L-Threonine <=> Glycine. L-Threonine <=> Glycine + Acetaldehyde (R00751, EC 4.1.2.48). Catalysed by threonine aldolase: EG358_12615.
* L-Homoserine <=> L-Aspartate 4-semialdehyde. L-Homoserine + NAD+ <=> L-Aspartate 4-semialdehyde + NADH + H+ (R01773, EC 1.1.1.3). Catalysed by bifunctional aspartokinase / homoserine dehydrogenase 1: EG358_03795.
* L-Homoserine <=> L-Aspartate 4-semialdehyde. L-Homoserine + NADP+ <=> L-Aspartate 4-semialdehyde + NADPH + H+ (R01775, EC 1.1.1.3). Catalysed by bifunctional aspartokinase / homoserine dehydrogenase 1: EG358_03795.
* L-Homoserine <=> O-Succinyl-L-homoserine. Succinyl-CoA + L-Homoserine <=> CoA + O-Succinyl-L-homoserine (R01777, EC 2.3.1.46). Catalysed by homoserine O-acetyltransferase/O-succinyltransferase: EG358_03790.
* Pectin <=> Pectate. Pectin + n H2O <=> n Methanol + Pectate (R02362, EC 3.1.1.11). Catalysed by pectinesterase: EG358_04625, EG358_04660.
* Pectate <=> 4-(4-Deoxy-alpha-D-gluc-4-enuronosyl)-D-galacturonate. Pectate <=> 4-(4-Deoxy-alpha-D-gluc-4-enuronosyl)-D-galacturonate + Pectate (R02361, EC 4.2.2.2). Catalysed by pectate lyase: EG358_04595.
* L-Rhamnose <=> L-Rhamnulose (R02437, EC 5.3.1.14). Catalysed by L-rhamnose isomerase / sugar isomerase: EG358_10200.
* epsilon-Caprolactone <=> 6-Hydroxyhexanoic acid. epsilon-Caprolactone + H2O <=> 6-Hydroxyhexanoic acid (R03751, EC 3.1.1.17). Catalysed by gluconolactonase: EG358_09645.
* LL-2,6-Diaminoheptanedioate <=> meso-2,6-Diaminoheptanedioate (R02735, EC 5.1.1.7). Catalysed by diaminopimelate epimerase: EG358_10645.
* meso-2,6-Diaminoheptanedioate <=> L-Lysine. meso-2,6-Diaminoheptanedioate <=> L-Lysine + CO2 (R00451, EC 4.1.1.20). Catalysed by diaminopimelate decarboxylase: lysA (EG358_02410).
* D-Allose 6-phosphate <=> D-Allulose 6-phosphate (R09030, EC 5.3.1.6). Catalysed by ribose 5-phosphate isomerase B: rpiB.
* 3-Hydroxy-3-(4-methylpent-3-en-1-yl)glutaryl-CoA <=> 7-Methyl-3-oxo-6-octenoyl-CoA. 3-Hydroxy-3-(4-methylpent-3-en-1-yl)glutaryl-CoA <=> 7-Methyl-3-oxo-6-octenoyl-CoA + Acetate (R08090, EC 4.1.3.4). Catalysed by hydroxymethylglutaryl-CoA lyase: EG358_01905.
* 7-Methyl-3-oxo-6-octenoyl-CoA <=> 5-Methylhex-4-enoyl-CoA + Acetyl-CoA. 7-Methyl-3-oxo-6-octenoyl-CoA + CoA <=> 5-Methylhex-4-enoyl-CoA + Acetyl-CoA (R08091, EC 2.3.1.16). Catalysed by acetyl-CoA acyltransferase: EG358_11755.
* 5-Methyl-3-oxo-4-hexenoyl-CoA <=> 3-Methylcrotonyl-CoA. 5-Methyl-3-oxo-4-hexenoyl-CoA + CoA <=> 3-Methylcrotonyl-CoA + Acetyl-CoA (R08095, EC 2.3.1.16). Catalysed by acetyl-CoA acyltransferase: EG358_11755.
* O-Phospho-L-serine <=> 3-Phosphonooxypyruvate. O-Phospho-L-serine + 2-Oxoglutarate <=> 3-Phosphonooxypyruvate + L-Glutamate (R04173, EC 2.6.1.52). Catalysed by phosphoserine aminotransferase: serC (EG358_11405).
* 2,3,4,5-Tetrahydrodipicolinate <=> (2S,4S)-4-Hydroxy-2,3,4,5-tetrahydrodipicolinate. 2,3,4,5-Tetrahydrodipicolinate + NAD+ + H2O <=> (2S,4S)-4-Hydroxy-2,3,4,5-tetrahydrodipicolinate + NADH + H+ (R04198, EC 1.17.1.8). Catalysed by 4-hydroxy-tetrahydrodipicolinate reductase: EG358_12880, dapB (EG358_17005).
* 2,3,4,5-Tetrahydrodipicolinate <=> (2S,4S)-4-Hydroxy-2,3,4,5-tetrahydrodipicolinate. 2,3,4,5-Tetrahydrodipicolinate + NADP+ + H2O <=> (2S,4S)-4-Hydroxy-2,3,4,5-tetrahydrodipicolinate + NADPH + H+ (R04199, EC 1.17.1.8). Catalysed by 4-hydroxy-tetrahydrodipicolinate reductase: EG358_12880, dapB.
* 2,3,4,5-Tetrahydrodipicolinate <=> N-Succinyl-2-L-amino-6-oxoheptanedioate. Succinyl-CoA + 2,3,4,5-Tetrahydrodipicolinate + H2O <=> CoA + N-Succinyl-2-L-amino-6-oxoheptanedioate (R04365, EC 2.3.1.117). Catalysed by 2,3,4,5-tetrahydropyridine-2,6-dicarboxylate N-succinyltransferase: EG358_11965.
* N-Succinyl-LL-2,6-diaminoheptanedioate <=> N-Succinyl-2-L-amino-6-oxoheptanedioate. N-Succinyl-LL-2,6-diaminoheptanedioate + 2-Oxoglutarate <=> N-Succinyl-2-L-amino-6-oxoheptanedioate + L-Glutamate (R04475, EC 2.6.1.17). Catalysed by acetylornithine/N-succinyldiaminopimelate aminotransferase: EG358_10785, EG358_17410.
* Chloroacetaldehyde <=> Chloroacetic acid. Chloroacetaldehyde + NAD+ + H2O <=> Chloroacetic acid + NADH + H+ (R05286, EC 1.2.1.3). Catalysed by aldehyde dehydrogenase (NAD+): EG358_13250.
* trans-3-Chloroallyl aldehyde <=> trans-3-Chloroacrylic acid. trans-3-Chloroallyl aldehyde + H2O <=> trans-3-Chloroacrylic acid + 2 H+ (R05237, EC 1.2.1.3). Catalysed by aldehyde dehydrogenase (NAD+): EG358_13250.
* cis-3-Chloroallyl aldehyde <=> cis-3-Chloroacrylic acid. cis-3-Chloroallyl aldehyde + H2O <=> cis-3-Chloroacrylic acid + 2 H+ (R05238, EC 1.2.1.3). Catalysed by aldehyde dehydrogenase (NAD+): EG358_13250.
* Benzoylacetyl-CoA <=> Benzoyl-CoA. Benzoylacetyl-CoA + CoA <=> Benzoyl-CoA + Acetyl-CoA (R05506, EC 2.3.1.16). Catalysed by acetyl-CoA acyltransferase: EG358_11755.
* Trinitrotoluene <=> 4-Hydroxylamino-2,6-dinitrotoluene. Trinitrotoluene + 2 NADPH + 2 H+ <=> 4-Hydroxylamino-2,6-dinitrotoluene + 2 NADP+ + H2O (R08014, EC 1.-.-.-). Catalysed by N-ethylmaleimide reductase: EG358_13500.
* Trinitrotoluene <=> 4-Hydroxylamino-2,6-dinitrotoluene. Trinitrotoluene + 2 NADH + 2 H+ <=> 4-Hydroxylamino-2,6-dinitrotoluene + 2 NAD+ + H2O (R08017, EC 1.-.-.-). Catalysed by N-ethylmaleimide reductase: EG358_13500.
* Trinitrotoluene <=> 2-Hydroxylamino-4,6-dinitrotoluene. Trinitrotoluene + 2 NADH + 2 H+ <=> 2-Hydroxylamino-4,6-dinitrotoluene + 2 NAD+ + H2O (R08042, EC 1.-.-.-). Catalysed by N-ethylmaleimide reductase: EG358_13500.
* L-Fucose <=> L-Fucono-1,5-lactone. L-Fucose + NAD+ <=> L-Fucono-1,5-lactone + NADH + H+ (R08926, EC 1.1.1.122). Catalysed by D-threo-aldose 1-dehydrogenase: EG358_08275, EG358_12455.
* L-Fucono-1,5-lactone <=> L-Fuconate. L-Fucono-1,5-lactone + H2O <=> L-Fuconate (R10689, EC 3.1.1.120). Catalysed by L-fucono-1,5-lactonase: EG358_10845.
* beta-L-Fucopyranose <=> L-Fucono-1,5-lactone. beta-L-Fucopyranose + NADP+ <=> L-Fucono-1,5-lactone + NADPH + H+ (R13105, EC 1.1.1.435). Catalysed by L-fucose dehydrogenase: EG358_10840.
* 2-Aminoethylphosphonate <=> Phosphonoacetaldehyde. 2-Aminoethylphosphonate + Oxygen + H2O <=> Phosphonoacetaldehyde + Ammonia + Hydrogen peroxide (R13389, EC 1.5.3.27). Catalysed by 2-(methylaminoethyl)phosphonate oxidase: EG358_15755.
* 3,24-Dioxocholest-4-en-26-oyl-CoA <=> 3-Oxochol-4-en-24-oyl-CoA. 3,24-Dioxocholest-4-en-26-oyl-CoA + CoA <=> 3-Oxochol-4-en-24-oyl-CoA + Propanoyl-CoA (R13467, EC 2.3.1.16). Catalysed by acetyl-CoA acyltransferase: EG358_11755.
* 3,22-Dioxochol-4-en-24-oyl-CoA <=> 3-Oxopregnene-20-carboxyl-CoA. 3,22-Dioxochol-4-en-24-oyl-CoA + CoA <=> 3-Oxopregnene-20-carboxyl-CoA + Acetyl-CoA (R13471, EC 2.3.1.16). Catalysed by acetyl-CoA acyltransferase: EG358_11755.
* 3-[(3aS,4S,5R,7aS)-5-Hydroxy-7a-methyl-1-oxooctahydro-1H-inden-4-yl]-3-oxopropanoyl-CoA <=> (3aS,4S,5R,7aS)-5-Hydroxy-7a-methyl-1-oxooctahydro-1H-indene-4-carboxyl-CoA + Acetyl-CoA. 3-[(3aS,4S,5R,7aS)-5-Hydroxy-7a-methyl-1-oxooctahydro-1H-inden-4-yl]-3-oxopropanoyl-CoA + CoA <=> (3aS,4S,5R,7aS)-5-Hydroxy-7a-methyl-1-oxooctahydro-1H-indene-4-carboxyl-CoA + Acetyl-CoA (R13479, EC 2.3.1.16). Catalysed by acetyl-CoA acyltransferase: EG358_11755.
* 9-Carboxy-6-methyl-3,7-dioxononanoyl-CoA <=> 7-Carboxy-4-methyl-5-oxoheptanoyl-CoA. 9-Carboxy-6-methyl-3,7-dioxononanoyl-CoA + CoA <=> 7-Carboxy-4-methyl-5-oxoheptanoyl-CoA + Acetyl-CoA (R13483, EC 2.3.1.16). Catalysed by acetyl-CoA acyltransferase: EG358_11755.

Other genes on the map
* EG358_04675: 5-dehydro-4-deoxy-D-glucuronate isomerase [K01815; EC 5.3.1.17]
* EG358_04615: cupin domain-containing protein [K26933; EC 4.2.99.25]
* EG358_10850: L-rhamnose mutarotase [K29028; EC 5.1.3.29]

The pathway described above: Microbial metabolism in diverse environments - Chryseobacterium indoltheticum
KEGG pathway cil01120

Modules complete in this genome
* Pentose phosphate pathway, non-oxidative phase, fructose-6P => ribose-5P (M00007)
* Galacturonate degradation, bacteria, galacturonate => pyruvate + glyceraldehyde-3P (M00631)
* CAM (Crassulacean acid metabolism), dark (M00168)
